# Cardiolipin Biosynthesis CL(11:0/11:0/12:0/i-13:0) (SMP0182472)

Organism: Homo sapiens
Category: Metabolite Pathway / Metabolic

## Description
Cardiolipin (CL) is an important component of the inner mitochondrial membrane where it constitutes about 20% of the total lipid composition. It is essential for the optimal function of numerous enzymes that are involved in mitochondrial energy metabolism (Wikipedia). Cardiolipin biosynthesis occurs mainly in the mitochondria, but there also exists an alternative synthesis route for CDP-diacylglycerol that takes place in the endoplasmic reticulum. This second route may supplement this pathway. All membrane-localized enzymes are coloured dark green in the image. First, dihydroxyacetone phosphate (or glycerone phosphate) from glycolysis is used by the cytosolic enzyme glycerol-3-phosphate dehydrogenase [NAD(+)] to synthesize sn-glycerol 3-phosphate. Second, the mitochondrial outer membrane enzyme glycerol-3-phosphate acyltransferase esterifies an acyl-group to the sn-1 position of sn-glycerol 3-phosphate to form 1-acyl-sn-glycerol 3-phosphate (lysophosphatidic acid or LPA). Third, the enzyme 1-acyl-sn-glycerol-3-phosphate acyltransferase converts LPA into phosphatidic acid (PA or 1,2-diacyl-sn-glycerol 3-phosphate) by esterifying an acyl-group to the sn-2 position of the glycerol backbone. PA is then transferred to the inner mitochondrial membrane to continue cardiolipin synthesis. Fourth, magnesium-dependent phosphatidate cytidylyltransferase catalyzes the conversion of PA into CDP-diacylglycerol. Fifth, CDP-diacylglycerol--glycerol-3-phosphate 3-phosphatidyltransferase synthesizes phosphatidylglycerophosphate (PGP). Sixth, phosphatidylglycerophosphatase and protein-tyrosine phosphatase dephosphorylates PGP to form phosphatidylglycerol (PG). Last, cardiolipin synthase catalyzes the synthesis of cardiolipin by transferring a phosphatidyl group from a second CDP-diacylglycerol to PG. It requires a divalent metal cation cofactor.

## Reactions among these elements
1. Dihydroxyacetone phosphate + NADH => Glycerol 3-phosphate + NAD; enzyme: Glycerol-3-phosphate dehydrogenase [NAD(+)], cytoplasmic (GPD1)

## Proteins
Glycerol-3-phosphate dehydrogenase [NAD(+)], cytoplasmic (GPD1, P21695); 1-Acyl-sn-glycerol-3-phosphate acyltransferase epsilon (AGPAT5, Q9NUQ2); Phosphatidate cytidylyltransferase 2 (CDS2, O95674); CDP-diacylglycerol--glycerol-3-phosphate 3-phosphatidyltransferase, mitochondrial (PGS1, Q32NB8); Phosphatidylglycerophosphatase and protein-tyrosine phosphatase 1 (PTPMT1, Q8WUK0); Cardiolipin synthase (CRLS1, Q9UJA2); Glycerol-3-phosphate acyltransferase

## Genes in the diagram
GPAM

## Metabolites
Coenzyme A; Cytidine monophosphate; Cytidine triphosphate; Dihydroxyacetone phosphate; Glycerol 3-phosphate; Hydrogen Ion; NAD; NADH; PG(16:0/16:0); Phosphate; Pyrophosphate; Undecanoyl-CoA; Water

## References
PMID 16678169, PMID 21173190, PMID 22409430, PMID 18238778, PMID 16460752, PMID 24549054, PMID 7772607, PMID 14702039, PMID 17974005